One subsystem of AGORA2 Lachnoclostridium nov ERR1022388, a genome-scale metabolic model of Lachnoclostridium nov ERR1022388, version 2.01: 6 reactions and 3 genes.
Reactions are grouped by the subsystem they have in other AGORA2 strains.

reaction | equation | compartment | EC | gene rule | PMID
Amylomaltase (maltotriose) | Maltose + maltotriose → D-glucose + Maltotetraose | cytoplasm | 2.4.1.25 | ERR1022388.contigs.RAST.CDS.1324 | -
Amylomaltase (maltotetraose) | Maltose + Maltotetraose → D-glucose + maltopentaose | cytoplasm | 2.4.1.25 | ERR1022388.contigs.RAST.CDS.1324 | -
Amylomaltase (maltopentaose) | Maltose + maltopentaose → D-glucose + Maltohexaose | cytoplasm | 2.4.1.25 | ERR1022388.contigs.RAST.CDS.1324 | -
Amylomaltase (maltohexaose) | Maltose + Maltohexaose → D-glucose + maltoheptaose | cytoplasm | 2.4.1.25 | ERR1022388.contigs.RAST.CDS.1324 | -
glycogen synthase (ADPGlc) | ADP alpha-D-glucoside(2-) → ADP + Glycogen + proton | cytoplasm | 2.4.1.21 | ERR1022388.contigs.RAST.CDS.2476 | -
glycogen phosphorylase | Glycogen + hydrogenphosphate → D-Glucose 1-phosphate | cytoplasm | - | ERR1022388.contigs.RAST.CDS.258 | -

Genes: ERR1022388.contigs.RAST.CDS.1324, ERR1022388.contigs.RAST.CDS.258, ERR1022388.contigs.RAST.CDS.2476

Subsystem: Starch and sucrose metabolism